One subsystem of 679190.3 (emmamglass/bacterialvaginosis_interactions), a genome-scale metabolic model of Hoylesella buccalis ATCC 35310: 6 reactions and 6 genes.
The model file names no subsystems; reactions are grouped by the subsystem or pathway that their identifiers have in BiGG, VMH, KEGG or MetaCyc, so a group may be only a fragment of its pathway.
The model names genes by KEGG entries, such as poc:NCTC13071_01492. These are probably homologs, not this organism's own genes.

1. 5,10-methylenetetrahydromethanopterin:glycine hydroxymethyltransferase, EC 2.1.2.-, 2.1.2.1
   H4MPT + L-Serine <=> 5,10-Methylenetetrahydromethanopterin + H2O + Glycine  (cytosol)
   Genes: poc:NCTC13071_01492

2. rxn07849, EC 1.2.99.5
   Formylmethanofuran + H2O <=> Methanofuran + Formate  (cytosol)
   Genes: afg:AFULGI_00004370

3. S-FORMYLGLUTATHIONE-HYDROLASE-RXN, EC 3.1.2.12
   S-Formylglutathione + H2O <=> GSH + Formate + H+  (cytosol)
   Genes: pgi:PG_0425

4. Fructose-Bisphosphate Aldolase, Putative, EC 4.1.2.13
   Glycerone-phosphate + Glyceraldehyde3-phosphate <=> D-fructose-1,6-bisphosphate  (cytosol)
   Genes: peo:AS203_01630

5. Fructose-1,6-Bisphosphatase, Putative / D-Fructose-1,6-Bisphosphate 1-Phosphohydrolase, Putative / Fbpase, Putative, EC 3.1.3.11
   D-fructose-1,6-bisphosphate + H2O <=> Phosphate + D-fructose-6-phosphate  (cytosol)
   Genes: poc:NCTC13071_01588

6. Phosphofructokinase, EC 2.7.1.11
   ATP + D-fructose-6-phosphate <=> ADP + H+ + D-fructose-1,6-bisphosphate  (cytosol)
   Genes: peo:AS203_05040

Subsystem: Methane metabolism